Cardiolipin Biosynthesis CL(16:1(9Z)/18:1(9Z)/18:3(6Z,9Z,12Z)/18:3(9Z,12Z,15Z)) (SMP0084118, PW085136)

Organism: Caenorhabditis elegans
Category: Metabolic

Description
Cardiolipin (CL) is an important component of the inner mitochondrial membrane where it constitutes about 20% of the total lipid composition. It is essential for the optimal function of numerous enzymes that are involved in mitochondrial energy metabolism (Wikipedia). Cardiolipin biosynthesis occurs mainly in the mitochondria, but there also exists an alternative synthesis route for CDP-diacylglycerol that takes place in the endoplasmic reticulum. This second route may supplement this pathway. All membrane-localized enzymes are coloured dark green in the image. First, dihydroxyacetone phosphate (or glycerone phosphate) from glycolysis is used by the cytosolic enzyme glycerol-3-phosphate dehydrogenase [NAD(+)] to synthesize sn-glycerol 3-phosphate. Second, the mitochondrial outer membrane enzyme glycerol-3-phosphate acyltransferase esterifies an acyl-group to the sn-1 position of sn-glycerol 3-phosphate to form 1-acyl-sn-glycerol 3-phosphate (lysophosphatidic acid or LPA). Third, the enzyme 1-acyl-sn-glycerol-3-phosphate acyltransferase converts LPA into phosphatidic acid (PA or 1,2-diacyl-sn-glycerol 3-phosphate) by esterifying an acyl-group to the sn-2 position of the glycerol backbone. PA is then transferred to the inner mitochondrial membrane to continue cardiolipin synthesis. Fourth, magnesium-dependent phosphatidate cytidylyltransferase catalyzes the conversion of PA into CDP-diacylglycerol. Fifth, CDP-diacylglycerol--glycerol-3-phosphate 3-phosphatidyltransferase synthesizes phosphatidylglycerophosphate (PGP). Sixth, phosphatidylglycerophosphatase and protein-tyrosine phosphatase dephosphorylates PGP to form phosphatidylglycerol (PG). Last, cardiolipin synthase catalyzes the synthesis of cardiolipin by transferring a phosphatidyl group from a second CDP-diacylglycerol to PG.

Reactions and transport
1. NADH + Dihydroxyacetone phosphate + Hydrogen Ion => NAD + Glycerol 3-phosphate; catalysed by Glycerol-3-phosphate dehydrogenase [NAD(+)], cytoplasmic (gpdh-2)
2. Palmitoleyl-CoA + Glycerol 3-phosphate => Coenzyme A + LPA(16:1(9Z)/0:0); catalysed by Probable glycerol-3-phosphate acyltransferase, mitochondrial (acl-6)
3. LPA(16:1(9Z)/0:0) + Oleoyl-CoA => Coenzyme A + PA(16:1(9Z)/18:1(9Z)); catalysed by Putative 1-acyl-sn-glycerol-3-phosphate acyltransferase acl-1 (acl-1)
4. Transport: PA(16:1(9Z)/18:1(9Z)) [Mitochondrial Outer Membrane] => PA(16:1(9Z)/18:1(9Z)) [Mitochondrial Inner Membrane]
5. PA(16:1(9Z)/18:1(9Z)) + Cytidine triphosphate => Pyrophosphate + CDP-DG(16:1(9Z)/18:1(9Z)); catalysed by Phosphatidate cytidylyltransferase (cdgs-1); EC 2.7.7.41
6. Glycerol 3-phosphate + CDP-DG(16:1(9Z)/18:1(9Z)) => Cytidine monophosphate + PGP(16:1(9Z)/18:1(9Z)); catalysed by CDP-diacylglycerol--glycerol-3-phosphate 3-phosphatidyltransferase (pgs-1); EC 2.7.8.5
7. Water + PGP(16:1(9Z)/18:1(9Z)) => PG(16:1(9Z)/18:1(9Z)) + Phosphate; catalysed by Uncharacterized protein (F13D11.3)
8. CDP-DG(18:3(6Z,9Z,12Z)/18:3(9Z,12Z,15Z)) + PG(16:1(9Z)/18:1(9Z)) => Cytidine monophosphate + CL(16:1(9Z)/18:1(9Z)/18:3(6Z,9Z,12Z)/18:3(9Z,12Z,15Z)); catalysed by Probable cardiolipin synthase (CMP-forming) (crls-1)

Linked pathways
Glycolysis via Dihydroxyacetone phosphate

Proteins
Probable glycerol-3-phosphate dehydrogenase 2 (gpdh-2, P34517); Probable cardiolipin synthase (CMP-forming) (crls-1, O01916); Uncharacterized protein (F13D11.3, Q19388); CDP-diacylglycerol--glycerol-3-phosphate 3-phosphatidyltransferase (pgs-1, Q9BL79); Phosphatidate cytidylyltransferase (cdgs-1, P53439); Putative 1-acyl-sn-glycerol-3-phosphate acyltransferase acl-1 (acl-1, Q93841); Probable glycerol-3-phosphate acyltransferase, mitochondrial (acl-6, Q22949)

Metabolites
CDP-DG(16:1(9Z)/18:1(9Z)); CDP-DG(18:3(6Z,9Z,12Z)/18:3(9Z,12Z,15Z)); CL(16:1(9Z)/18:1(9Z)/18:3(6Z,9Z,12Z)/18:3(9Z,12Z,15Z)); Coenzyme A; Cytidine monophosphate; Cytidine triphosphate; Dihydroxyacetone phosphate; Glycerol 3-phosphate; Hydrogen Ion; LPA(16:1(9Z)/0:0); NAD; NADH; Oleoyl-CoA; PA(16:1(9Z)/18:1(9Z)); PG(16:1(9Z)/18:1(9Z)); PGP(16:1(9Z)/18:1(9Z)); Palmitoleyl-CoA; Phosphate; Pyrophosphate; Water